Pantothenate and CoA biosynthesis in Malonomonas rubra
Subsystem of 57040.0 (lanl/friendlyNets), a genome-scale metabolic model of Malonomonas rubra. It holds 16 reactions and 11 genes.
The model file names no subsystems; reactions are grouped by the subsystem or pathway that their identifiers have in BiGG, VMH, KEGG or MetaCyc, so a group may be only a fragment of its pathway.

- PAN + ATP => ADP + H+ + 4-phosphopantothenate in the cytosol. ATP:pantothenate 4'-phosphotransferase (EC 2.7.1.33), encoded by SHJ96565.1.
- CTP + 4-phosphopantothenate + L-Cysteine => (R)-4'-Phosphopantothenoyl-L-cysteine + PPi + CMP + 2 H+ in the cytosol. (R)-4'-Phosphopantothenate:L-cysteine ligase (EC 6.3.2.5), encoded by SHI73197.1.
- H+ + (R)-4'-Phosphopantothenoyl-L-cysteine => CO2 + Phosphopantetheine in the cytosol. N-[(R)-4'-Phosphopantothenoyl]-L-cysteine carboxy-lyase (EC 4.1.1.36), encoded by SHI73197.1.
- Phosphopantetheine + ATP => PPi + Dephospho-CoA in the cytosol. ATP:pantetheine-4'-phosphate adenylyltransferase (EC 2.7.7.3), encoded by SHJ55217.1.
- Dephospho-CoA + ATP => ADP + CoA + H+ in the cytosol. ATP:dephospho-CoA 3'-phosphotransferase (EC 2.7.1.24), encoded by SHJ31083.1.
- ATP + L-Cysteine + 4-phosphopantothenate => PPi + AMP + 2 H+ + (R)-4'-Phosphopantothenoyl-L-cysteine in the cytosol. (R)-4'-Phosphopantothenate:L-cysteine ligase (EC 6.3.2.5, 6.3.2.51), encoded by SHI73197.1.
- N-Pantothenoylcysteine + ATP => ADP + H+ + (R)-4'-Phosphopantothenoyl-L-cysteine in the cytosol. ATP:pantothenate 4'-phosphotransferase (EC 2.7.1.33), encoded by SHJ96565.1.
- Pantoate + NADP <=> 2-Dehydropantoate + NADPH + H+ in the cytosol. (R)-Pantoate:NADP+ 2-oxidoreductase (EC 1.1.1.169), encoded by SHJ85872.1.
- H2O + 3-Methyl-2-oxobutanoate + 5-10-Methylenetetrahydrofolate <=> Tetrahydrofolate + 2-Dehydropantoate in the cytosol. 5,10-Methylenetetrahydrofolate:3-methyl-2-oxobutanoate hydroxymethyltransferase (EC 2.1.2.11), encoded by SHI42858.1.
- Pantetheine + ATP => ADP + H+ + Phosphopantetheine in the cytosol. ATP:pantothenate 4'-phosphotransferase (EC 2.7.1.33, 2.7.1.34), encoded by SHJ96565.1.
- ALCTT + NADPH + H+ <=> NADP + 2,3-Dihydroxy-isovalerate in the cytosol. 2,3-Dihydroxy-3-methylbutanoate:NADP+ oxidoreductase (isomerizing) (EC 1.1.1.86), encoded by SHI50651.1.
- 2,3-Dihydroxy-isovalerate => 3-Methyl-2-oxobutanoate + H2O in the cytosol. 2,3-Dihydroxy-3-methylbutanoate hydro-lyase (EC 4.2.1.9), encoded by SHI50773.1 or SHI79013.1.
- ATP + Pantoate => ADP + H+ + (2R)-2-hydroxy-3,3-dimethyl-4-(phosphonatooxy)butanoate in the cytosol. ATP:(R)-pantoate 4-phosphotransferase (EC 2.7.1.169), no gene assigned.
- (2R)-2-hydroxy-3,3-dimethyl-4-(phosphonatooxy)butanoate + ATP + beta-Alanine => PPi + AMP + 2 H+ + 4-phosphopantothenate in the cytosol. (R)-4-phosphopantoate:beta-alanine ligase (AMP-forming) (EC 6.3.2.36), no gene assigned.
- H2O + ACP => apo-ACP + 2 H+ + Phosphopantetheine in the cytosol. [Acyl-carrier-protein] 4'-pantetheine-phosphohydrolase (EC 3.1.4.14), encoded by SHI47895.1.
- CoA + apo-ACP <=> Adenosine 3-5-bisphosphate + ACP in the cytosol. CoA:apo-[acyl-carrier-protein] pantetheinephosphotransferase (EC 2.7.8.-, 2.7.8.7), encoded by SHI91288.1.

Genes: SHI73197.1, SHI50773.1, SHI79013.1, SHJ31083.1, SHJ55217.1, SHI47895.1, SHI91288.1, SHJ96565.1, SHJ85872.1, SHI42858.1, SHI50651.1